gapfilled (petemeng/metagenomics-best-practices): Transport, extracellular
Organism: an organism or community that the file does not name
16 reactions and 8 genes.
The model file names no subsystems; reactions are grouped by the subsystem or pathway that their identifiers have in BiGG, VMH, KEGG or MetaCyc, so a group may be only a fragment of its pathway.

1. Acetaldehyde reversible transport (ACALDt)
   Acetaldehyde [extracellular space] ⇌ Acetaldehyde [cytosol]
   Genes: none (spontaneous)

2. L arganine reversible transport via proton symport (ARGt2r)
   L-Arginine [extracellular space] + H+ [extracellular space] → L-Arginine [cytosol] + H+ [cytosol]
   Genes: SGB_008__k141_32351_1

3. Benzoate transport (diffusion) (BZt)
   Benzoate [extracellular space] ⇌ Benzoate [cytosol]
   Genes: none (spontaneous)

4. CO2 transporter via diffusion (CO2t)
   CO2 [extracellular space] ⇌ CO2 [cytosol]
   Genes: none (spontaneous)

5. Iron  II  transport (FE2t)
   Fe2+ [extracellular space] → Fe2+ [cytosol]
   Genes: SGB_008__k141_53150_1 or SGB_008__k141_7833_4

6. H2O transport via diffusion (H2Ot)
   H2O [extracellular space] ⇌ H2O [cytosol]
   Genes: none (spontaneous)

7. Potassium reversible transport  via proton symport (Kt2r)
   H+ [extracellular space] + Potassium [extracellular space] → H+ [cytosol] + Potassium [cytosol]

8. Ammonia reversible transport (NH4t)
   Ammonium [extracellular space] ⇌ Ammonium [cytosol]
   Genes: SGB_008__k141_40050_1

9. Heme transport (PHEMEt)
   Protoheme [extracellular space] ⇌ Protoheme [cytosol]
   Genes: SGB_008__k141_46135_1

10. Pantothenate reversible transport via proton symport (PNTOt2)
   H+ [extracellular space] + (R)-Pantothenate [extracellular space] → H+ [cytosol] + (R)-Pantothenate [cytosol]
   Genes: SGB_008__k141_3924_1

11. L proline reversible transport via proton symport (PROt2r)
   H+ [extracellular space] + L-Proline [extracellular space] → H+ [cytosol] + L-Proline [cytosol]
   Genes: SGB_008__k141_8609_4

12. Spermidine transport in via proton antiport (SPMDt3i)
   H+ [extracellular space] + Spermidine [cytosol] → H+ [cytosol] + Spermidine [extracellular space]
   Genes: SGB_008__k141_53922_3

Boundary reactions, extracellular space, both ways: Glycolaldehyde; Hypoxanthine; Urea; L-Homoserine.